One subsystem of 2751_or_mb1_mdr_rdr_dp_mb2_lib_bz_fix (JorgeAEP/JorgeEspejel_MasterThesis), a genome-scale metabolic model of an organism or community that the file does not name: 9 reactions and 8 genes.
The model file names no subsystems; reactions are grouped by the subsystem or pathway that their identifiers have in BiGG, VMH, KEGG or MetaCyc, so a group may be only a fragment of its pathway.

reaction | equation | compartment | EC | gene rule | PMID
B-ketoacyl synthetase (Iso-C14:0) | 14 H+ + Isobutyryl-CoA + 5 Malonyl CoA + 10 Nicotinamide adenine dinucleotide phosphate - reduced → 5 CO2 + 6 Coenzyme A + Fatty acid (Iso-C14:0) + 4 H2O + 10 Nicotinamide adenine dinucleotide phosphate | cytosol | 2.3.1.41 | (MPMADM_01574 and MPMADM_01575 and MPMADM_02392 and MPMADM_05098 and MPMADM_05099) or (MPMADM_00073 and MPMADM_00650 and MPMADM_01574 and MPMADM_01575 and MPMADM_03633 and MPMADM_05098) | -
B-ketoacyl synthetase (Iso-C17:0) | 17 H+ + Isovaleryl-CoA + 6 Malonyl CoA + 12 Nicotinamide adenine dinucleotide phosphate - reduced → 6 CO2 + 7 Coenzyme A + Fatty acid (Iso-C17:0) + 5 H2O + 12 Nicotinamide adenine dinucleotide phosphate | cytosol | 2.3.1.41 | (MPMADM_01574 and MPMADM_01575 and MPMADM_02392 and MPMADM_05098 and MPMADM_05099) or (MPMADM_00073 and MPMADM_00650 and MPMADM_01574 and MPMADM_01575 and MPMADM_03633 and MPMADM_05098) | -
B-ketoacyl synthetase (Anteiso-C17:0) | 2-Methylbutanoyl-CoA + 17 H+ + 6 Malonyl CoA + 12 Nicotinamide adenine dinucleotide phosphate - reduced → 6 CO2 + 7 Coenzyme A + Fatty acid (Anteiso-C17:0) + 5 H2O + 12 Nicotinamide adenine dinucleotide phosphate | cytosol | 2.3.1.41 | (MPMADM_01574 and MPMADM_01575 and MPMADM_02392 and MPMADM_05098) or (MPMADM_00073 and MPMADM_00650 and MPMADM_01574 and MPMADM_01575 and MPMADM_03633 and MPMADM_05098) | -
B-ketoacyl synthetase (octadecanoate) | Acetyl-CoA + 23 H+ + 8 Malonyl CoA + 16 Nicotinamide adenine dinucleotide phosphate - reduced → 8 CO2 + 9 Coenzyme A + 7 H2O + 16 Nicotinamide adenine dinucleotide phosphate + Octadecanoate (n-C18:0) | cytosol | 2.3.1.41 | (MPMADM_01574 and MPMADM_01575 and MPMADM_02392 and MPMADM_05098 and MPMADM_05099) or (MPMADM_00073 and MPMADM_00650 and MPMADM_01574 and MPMADM_01575 and MPMADM_03633 and MPMADM_05098) | -
B-ketoacyl synthetase (n-C18:1) | Acetyl-CoA + 22 H+ + 8 Malonyl CoA + 15 Nicotinamide adenine dinucleotide phosphate - reduced → 8 CO2 + 9 Coenzyme A + 7 H2O + 15 Nicotinamide adenine dinucleotide phosphate + Octadecenoate (n-C18:1) | cytosol | - | (MPMADM_01574 and MPMADM_01575 and MPMADM_02392 and MPMADM_05098 and MPMADM_05099) or (MPMADM_00073 and MPMADM_00650 and MPMADM_01574 and MPMADM_01575 and MPMADM_03633 and MPMADM_05098) | -
B-ketoacyl synthetase (Iso-C15:0) | 14 H+ + Isovaleryl-CoA + 5 Malonyl CoA + 10 Nicotinamide adenine dinucleotide phosphate - reduced → 5 CO2 + 6 Coenzyme A + Fatty acid (Iso-C15:0) + 4 H2O + 10 Nicotinamide adenine dinucleotide phosphate | cytosol | 2.3.1.41 | (MPMADM_01574 and MPMADM_01575 and MPMADM_02392 and MPMADM_05098 and MPMADM_05099) or (MPMADM_00073 and MPMADM_00650 and MPMADM_01574 and MPMADM_01575 and MPMADM_03633 and MPMADM_05098) | -
B-ketoacyl synthetase (Anteiso-C15:0) | 2-Methylbutanoyl-CoA + 14 H+ + 5 Malonyl CoA + 10 Nicotinamide adenine dinucleotide phosphate - reduced → 5 CO2 + 6 Coenzyme A + Fatty acid (Anteiso-C15:0) + 4 H2O + 10 Nicotinamide adenine dinucleotide phosphate | cytosol | 2.3.1.41 | (MPMADM_01574 and MPMADM_01575 and MPMADM_02392 and MPMADM_05098 and MPMADM_05099) or (MPMADM_00073 and MPMADM_00650 and MPMADM_01574 and MPMADM_01575 and MPMADM_03633 and MPMADM_05098) | -
B-ketoacyl synthetase (Iso-C16:0) | 17 H+ + Isobutyryl-CoA + 6 Malonyl CoA + 12 Nicotinamide adenine dinucleotide phosphate - reduced → 6 CO2 + 7 Coenzyme A + Fatty acid (iso-C16:0) + 5 H2O + 12 Nicotinamide adenine dinucleotide phosphate | cytosol | 2.3.1.41 | (MPMADM_01574 and MPMADM_01575 and MPMADM_02392 and MPMADM_05098 and MPMADM_05099) or (MPMADM_00073 and MPMADM_00650 and MPMADM_01574 and MPMADM_01575 and MPMADM_03633 and MPMADM_05098) | -
B-ketoacyl synthetase (n-C16:1) | Acetyl-CoA + 19 H+ + 7 Malonyl CoA + 13 Nicotinamide adenine dinucleotide phosphate - reduced → 7 CO2 + 8 Coenzyme A + 6 H2O + Hexadecenoate (n-C16:1) + 13 Nicotinamide adenine dinucleotide phosphate | cytosol | - | (MPMADM_01574 and MPMADM_01575 and MPMADM_02392 and MPMADM_05098 and MPMADM_05099) or (MPMADM_00073 and MPMADM_00650 and MPMADM_01574 and MPMADM_01575 and MPMADM_03633 and MPMADM_05098) | -

Genes: MPMADM_01574, MPMADM_01575, MPMADM_02392, MPMADM_05098, MPMADM_05099, MPMADM_00073, MPMADM_00650, MPMADM_03633

Subsystem: Fatty acid synthesis